Lysine biosynthesis - Bacillus subtilis subsp. subtilis JH642
KEGG pathway bsul00300
Organism: Bacillus subtilis subsp. subtilis JH642 (Prokaryotes > Bacteria > Bacilli > Bacillus)
The steps and any description are KEGG's general ones. This genome's genes are matched to them by orthology.
Class: Metabolism > Amino acid metabolism

Lysine biosynthesis, acetyl-DAP pathway, aspartate => lysine (module M00525, complete in this genome)
Step 1: L-Aspartate => 4-Phospho-L-aspartate. ATP + L-Aspartate <=> ADP + 4-Phospho-L-aspartate (R00480, EC 2.7.2.4). Catalysed by aspartate kinase: yclM (BSUA_00430), dapG (BSUA_01808), lysC (BSUA_03035).
Step 2: 4-Phospho-L-aspartate => L-Aspartate 4-semialdehyde. L-Aspartate 4-semialdehyde + Orthophosphate + NADP+ <=> 4-Phospho-L-aspartate + NADPH + H+ (R02291, EC 1.2.1.11). Catalysed by aspartate-semialdehyde dehydrogenase: asd (BSUA_01807).
Step 3: L-Aspartate 4-semialdehyde => (2S,4S)-4-Hydroxy-2,3,4,5-tetrahydrodipicolinate. L-Aspartate 4-semialdehyde + Pyruvate <=> (2S,4S)-4-Hydroxy-2,3,4,5-tetrahydrodipicolinate + H2O (R10147, EC 4.3.3.7). Catalysed by 4-hydroxy-tetrahydrodipicolinate synthase: dapA (BSUA_01809).
Step 4: (2S,4S)-4-Hydroxy-2,3,4,5-tetrahydrodipicolinate => 2,3,4,5-Tetrahydrodipicolinate. 2,3,4,5-Tetrahydrodipicolinate + NAD+ + H2O <=> (2S,4S)-4-Hydroxy-2,3,4,5-tetrahydrodipicolinate + NADH + H+ (R04198, EC 1.17.1.8). Catalysed by 4-hydroxy-tetrahydrodipicolinate reductase: dapB (BSUA_02416). Alternatively: 2,3,4,5-Tetrahydrodipicolinate + NADP+ + H2O <=> (2S,4S)-4-Hydroxy-2,3,4,5-tetrahydrodipicolinate + NADPH + H+ (R04199, EC 1.17.1.8). Catalysed by 4-hydroxy-tetrahydrodipicolinate reductase: dapB.
Step 5: 2,3,4,5-Tetrahydrodipicolinate => N-Acetyl-L-2-amino-6-oxopimelate. 2,3,4,5-Tetrahydrodipicolinate + Acetyl-CoA + H2O <=> N-Acetyl-L-2-amino-6-oxopimelate + CoA (R04364, EC 2.3.1.89). Catalysed by tetrahydrodipicolinate N-acetyltransferase: dapH (BSUA_01545).
Step 6: N-Acetyl-L-2-amino-6-oxopimelate => N6-Acetyl-LL-2,6-diaminoheptanedioate. N6-Acetyl-LL-2,6-diaminoheptanedioate + 2-Oxoglutarate <=> N-Acetyl-L-2-amino-6-oxopimelate + L-Glutamate (R04467, EC 2.6.1.-). Catalysed by aminotransferase: patA (BSUA_01525).
Step 7: N6-Acetyl-LL-2,6-diaminoheptanedioate <=> LL-2,6-Diaminoheptanedioate. N6-Acetyl-LL-2,6-diaminoheptanedioate + H2O <=> Acetate + LL-2,6-Diaminoheptanedioate (R02733, EC 3.5.1.47). Catalysed by N-acetyldiaminopimelate deacetylase: dapL (BSUA_01546).
Step 8: LL-2,6-Diaminoheptanedioate <=> meso-2,6-Diaminoheptanedioate (R02735, EC 5.1.1.7). Catalysed by diaminopimelate epimerase: dapF (BSUA_03435).
Step 9: meso-2,6-Diaminoheptanedioate => L-Lysine. meso-2,6-Diaminoheptanedioate <=> L-Lysine + CO2 (R00451, EC 4.1.1.20). Catalysed by diaminopimelate decarboxylase: lysA (BSUA_02508).

Lysine biosynthesis, succinyl-DAP pathway, aspartate => lysine (module M00016, partly present)
Step 1: L-Aspartate => 4-Phospho-L-aspartate. Reaction R00480 (yclM, dapG, lysC), as in step 1 of module M00525.
Step 2: 4-Phospho-L-aspartate => L-Aspartate 4-semialdehyde. Reaction R02291 (asd), as in step 2 of module M00525.
Step 3: L-Aspartate 4-semialdehyde => (2S,4S)-4-Hydroxy-2,3,4,5-tetrahydrodipicolinate. Reaction R10147 (dapA), as in step 3 of module M00525.
Step 4: (2S,4S)-4-Hydroxy-2,3,4,5-tetrahydrodipicolinate => 2,3,4,5-Tetrahydrodipicolinate. Reaction R04198 (dapB), as in step 4 of module M00525. Alternatively: Reaction R04199 (dapB), as in step 4 of module M00525.
Step 5: 2,3,4,5-Tetrahydrodipicolinate => N-Succinyl-2-L-amino-6-oxoheptanedioate. Reaction R04365. No gene is listed for this step.
Step 6: N-Succinyl-2-L-amino-6-oxoheptanedioate <=> N-Succinyl-LL-2,6-diaminoheptanedioate. N-Succinyl-LL-2,6-diaminoheptanedioate + 2-Oxoglutarate <=> N-Succinyl-2-L-amino-6-oxoheptanedioate + L-Glutamate (R04475, EC 2.6.1.17). Catalysed by acetylornithine/N-succinyldiaminopimelate aminotransferase: argD (BSUA_01221).
Step 7: N-Succinyl-LL-2,6-diaminoheptanedioate => LL-2,6-Diaminoheptanedioate. N-Succinyl-LL-2,6-diaminoheptanedioate + H2O <=> Succinate + LL-2,6-Diaminoheptanedioate (R02734, EC 3.5.1.18). Catalysed by succinyl-diaminopimelate desuccinylase: ytjP (BSUA_03189).
Step 8: LL-2,6-Diaminoheptanedioate <=> meso-2,6-Diaminoheptanedioate. Reaction R02735 (dapF), as in step 8 of module M00525.
Step 9: meso-2,6-Diaminoheptanedioate => L-Lysine. Reaction R00451 (lysA), as in step 9 of module M00525.

Further reactions
- meso-2,6-Diaminoheptanedioate => UDP-N-acetylmuramoyl-L-alanyl-gamma-D-glutamyl-meso-2,6-diaminopimelate. ATP + UDP-N-acetylmuramoyl-L-alanyl-D-glutamate + meso-2,6-Diaminoheptanedioate <=> ADP + Orthophosphate + UDP-N-acetylmuramoyl-L-alanyl-gamma-D-glutamyl-meso-2,6-diaminopimelate (R02788, EC 6.3.2.13). Catalysed by UDP-N-acetylmuramoyl-L-alanyl-D-glutamate--2,6-diaminopimelate ligase: murE (BSUA_01648).
- UDP-N-acetylmuramoyl-L-alanyl-gamma-D-glutamyl-meso-2,6-diaminopimelate => UDP-N-acetylmuramoyl-L-alanyl-D-glutamyl-6-carboxy-L-lysyl-D-alanyl-D-alanine. ATP + UDP-N-acetylmuramoyl-L-alanyl-gamma-D-glutamyl-meso-2,6-diaminopimelate + D-Alanyl-D-alanine <=> ADP + Orthophosphate + UDP-N-acetylmuramoyl-L-alanyl-D-glutamyl-6-carboxy-L-lysyl-D-alanyl-D-alanine (R04617, EC 6.3.2.10). Catalysed by UDP-N-acetylmuramoyl-tripeptide--D-alanyl-D-alanine ligase: murF (BSUA_00500).
- L-Homoserine <=> L-Aspartate 4-semialdehyde. L-Homoserine + NAD+ <=> L-Aspartate 4-semialdehyde + NADH + H+ (R01773, EC 1.1.1.3). Catalysed by homoserine dehydrogenase: hom (BSUA_03444).
- L-Homoserine <=> L-Aspartate 4-semialdehyde. L-Homoserine + NADP+ <=> L-Aspartate 4-semialdehyde + NADPH + H+ (R01775, EC 1.1.1.3). Catalysed by homoserine dehydrogenase: hom.

Modules complete in this genome
- Lysine biosynthesis, acetyl-DAP pathway, aspartate => lysine (M00525)
